Purine conversions in Thiobacillus denitrificans ATCC 25259
Subsystem of Thiobacillus_denitrificans_ATCC_25259_SEED_model (yw595/SEED), a genome-scale metabolic model of Thiobacillus denitrificans ATCC 25259. It holds 18 reactions and 14 genes.

- H2O + dGTP <-> H+ + Deoxyguanosine + Triphosphate in the cytosol. dGTP triphosphohydrolase (EC 3.1.5.1), encoded by peg.548.
- ATP + Deoxyguanosine <-> ADP + dGMP in the cytosol. ATP:deoxyguanosine 5'-phosphotransferase (EC 2.7.1.113), encoded by peg.2192.
- H2O + dGMP -> Phosphate + H+ + Deoxyguanosine in the cytosol. 2'-Deoxyguanosine 5'-monophosphate phosphohydrolase (EC 3.1.3.5), encoded by (peg.1306) or (peg.1325) or (peg.1621) or (peg.686).
- PRPP + HYXN -> PPi + IMP in the cytosol. IMP:pyrophosphate phosphoribosyltransferase (EC 2.4.2.8), encoded by peg.41.
- GTP + L-Aspartate + IMP -> Phosphate + GDP + 2 H+ + Adenylosuccinate in the cytosol. IMP:L-aspartate ligase (GDP-forming) (EC 6.3.4.4), encoded by peg.451.
- Adenylosuccinate <-> AMP + Fumarate in the cytosol. N6-(1,2-Dicarboxyethyl)AMP AMP-lyase (EC 4.3.2.2), encoded by peg.202.
- H2O + NAD + IMP <-> NADH + H+ + XMP in the cytosol. IMP:NAD+ oxidoreductase (EC 1.1.1.205), encoded by (peg.1849) or (peg.1940).
- H2O + ATP + L-Glutamine + XMP -> PPi + AMP + L-Glutamate + H+ + GMP in the cytosol. Xanthosine-5'-phosphate:L-glutamine amido-ligase (AMP-forming) (EC 6.3.5.2), encoded by peg.1848.
- H2O + GMP -> Phosphate + H+ + Guanosine in the cytosol. Guanosine 5'-monophosphate phosphohydrolase (EC 3.1.3.5), encoded by (peg.1306) or (peg.1325) or (peg.1621) or (peg.686).
- H2O + XMP -> Phosphate + H+ + Xanthosine in the cytosol. Xanthosine 5'-phosphate phosphohydrolase (EC 3.1.3.5), encoded by (peg.1306) or (peg.1325) or (peg.1621) or (peg.686).
- H2O + IMP -> Phosphate + H+ + Inosine in the cytosol. Inosine 5'-monophosphate phosphohydrolase (EC 3.1.3.5), encoded by (peg.1306) or (peg.1325) or (peg.1621) or (peg.686).
- H2O + AMP -> Phosphate + H+ + Adenosine in the cytosol. Adenosine 5'-monophosphate phosphohydrolase (EC 3.1.3.5), encoded by (peg.1306) or (peg.1325) or (peg.1621) or (peg.686).
- ATP + AMP <-> 2 ADP in the cytosol. ATP:AMP phosphotransferase (EC 2.7.4.3), encoded by peg.1504.
- ATP + GDP <-> ADP + GTP in the cytosol. ATP:nucleoside-diphosphate phosphatransferase (EC 2.7.4.6), encoded by peg.392.
- PRPP + Guanine -> PPi + GMP in the cytosol. GMP:pyrophosphate phosphoribosyltransferase (EC 2.4.2.7), encoded by peg.41.
- ATP + dAMP <-> ADP + dADP in the cytosol. ATP:AMP phosphotransferase (EC 2.7.4.3), encoded by peg.1504.
- H2O + dAMP -> Phosphate + H+ + Deoxyadenosine in the cytosol. 2'-Deoxyadenosine 5'-monophosphate phosphohydrolase (EC 3.1.3.5), encoded by (peg.1306) or (peg.1325) or (peg.1621) or (peg.686).
- ATP + Deoxyadenosine <-> ADP + dAMP in the cytosol. ATP:deoxyadenosine 5'-phosphotransferase (EC 2.7.1.76), encoded by peg.2192.

Genes: peg.451, peg.2192, peg.1848, peg.1306, peg.1325, peg.1621, peg.686, peg.202, peg.548, peg.1504, peg.1849, peg.1940, peg.41, peg.392